Carbon metabolism - Acinetobacter baumannii AC29
KEGG pathway abw01200
Organism: Acinetobacter baumannii AC29 (Prokaryotes > Bacteria > other Gammaproteobacteria > Acinetobacter)
Genes are placed on KEGG's reference pathway by orthology. The organism may not use every step.
Class: Pathway map

[Citrate cycle (TCA cycle, Krebs cycle) (module M00009, complete in this genome)]
1) Acetyl-CoA + Oxaloacetate <=> Citrate. Citrate + CoA <=> Acetyl-CoA + H2O + Oxaloacetate (R00351, EC 2.3.3.1, 2.3.3.5). Catalysed by citrate synthase: gltA (BL01_05115); 2-methylcitrate synthase: BL01_01330.
2) Citrate => Isocitrate. Citrate <=> cis-Aconitate + H2O (R01325, EC 4.2.1.3). Catalysed by aconitate hydratase: BL01_16765; aconitate hydratase 2 / 2-methylisocitrate dehydratase: BL01_17285. Then: Isocitrate <=> cis-Aconitate + H2O (R01900, EC 4.2.1.3). Catalysed by aconitate hydratase: BL01_16765; aconitate hydratase 2 / 2-methylisocitrate dehydratase: BL01_17285. Alternatively: Citrate <=> Isocitrate (R01324, EC 4.2.1.3). Catalysed by aconitate hydratase: BL01_16765; aconitate hydratase 2 / 2-methylisocitrate dehydratase: BL01_17285.
3) Isocitrate => 2-Oxoglutarate. Isocitrate + NADP+ <=> Oxalosuccinate + NADPH + H+ (R01899, EC 1.1.1.42). Catalysed by isocitrate dehydrogenase: BL01_06415, BL01_06425. Then: Oxalosuccinate <=> 2-Oxoglutarate + CO2 (R00268, EC 1.1.1.42). Catalysed by isocitrate dehydrogenase: BL01_06415, BL01_06425. Alternatively: Isocitrate + NADP+ <=> 2-Oxoglutarate + CO2 + NADPH + H+ (R00267, EC 1.1.1.42). Catalysed by isocitrate dehydrogenase: BL01_06415, BL01_06425.
4) 2-Oxoglutarate + Enzyme N6-(lipoyl)lysine => [Dihydrolipoyllysine-residue succinyltransferase] S-succinyldihydrolipoyllysine. 2-Oxoglutarate + Thiamin diphosphate <=> 3-Carboxy-1-hydroxypropyl-ThPP + CO2 (R00621, EC 1.2.4.2). Catalysed by 2-oxoglutarate dehydrogenase E1 component: BL01_05090. Then: 3-Carboxy-1-hydroxypropyl-ThPP + Enzyme N6-(lipoyl)lysine <=> [Dihydrolipoyllysine-residue succinyltransferase] S-succinyldihydrolipoyllysine + Thiamin diphosphate (R03316, EC 1.2.4.2). Catalysed by 2-oxoglutarate dehydrogenase E1 component: BL01_05090. Alternatively: 2-Oxoglutarate + Enzyme N6-(lipoyl)lysine <=> [Dihydrolipoyllysine-residue succinyltransferase] S-succinyldihydrolipoyllysine + CO2 (R01700, EC 1.2.4.2). Catalysed by 2-oxoglutarate dehydrogenase E1 component: BL01_05090.
5) [Dihydrolipoyllysine-residue succinyltransferase] S-succinyldihydrolipoyllysine => Succinyl-CoA + Enzyme N6-(dihydrolipoyl)lysine. Succinyl-CoA + Enzyme N6-(dihydrolipoyl)lysine <=> CoA + [Dihydrolipoyllysine-residue succinyltransferase] S-succinyldihydrolipoyllysine (R02570, EC 2.3.1.61). Catalysed by 2-oxoglutarate dehydrogenase E2 component (dihydrolipoamide succinyltransferase): BL01_05085.
6) Enzyme N6-(dihydrolipoyl)lysine => Enzyme N6-(lipoyl)lysine. Enzyme N6-(dihydrolipoyl)lysine + NAD+ <=> Enzyme N6-(lipoyl)lysine + NADH + H+ (R07618, EC 1.8.1.4). Catalysed by dihydrolipoyl dehydrogenase: BL01_05080, BL01_08200, BL01_10975.
7) Succinyl-CoA <=> Succinate. ATP + Succinate + CoA <=> ADP + Orthophosphate + Succinyl-CoA (R00405, EC 6.2.1.5). Catalysed by succinyl-CoA synthetase alpha subunit: BL01_05070; succinyl-CoA synthetase beta subunit: sucC (BL01_05075). Alternatively: Succinyl-CoA + Acetate <=> Acetyl-CoA + Succinate (R10343, EC 2.8.3.18). Catalysed by succinyl-CoA:acetate CoA-transferase: BL01_09965.
8) Succinate <=> Fumarate. Quinone + Succinate <=> Hydroquinone + Fumarate (R02164, EC 1.3.5.1). Catalysed by succinate dehydrogenase flavoprotein subunit: BL01_05100; succinate dehydrogenase iron-sulfur subunit: sdhB (BL01_05095); succinate dehydrogenase cytochrome b subunit: BL01_05110; succinate dehydrogenase membrane anchor subunit: BL01_05105.
9) Fumarate <=> (S)-Malate. (S)-Malate <=> Fumarate + H2O (R01082, EC 4.2.1.2). Catalysed by fumarate hydratase, class I: BL01_12775; fumarate hydratase, class II: BL01_04420.
10) (S)-Malate => Oxaloacetate. (S)-Malate + NAD+ <=> Oxaloacetate + NADH + H+ (R00342, EC 1.1.1.37). Catalysed by malate dehydrogenase: BL01_17455. Alternatively: (S)-Malate + Quinone <=> Oxaloacetate + Hydroquinone (R00361, EC 1.1.5.4). Catalysed by malate dehydrogenase (quinone): BL01_11335.

[Methylcitrate cycle (module M00982, complete in this genome)]
1) Oxaloacetate + Propanoyl-CoA <=> 2-Methylcitrate. 2-Methylcitrate + CoA <=> Propanoyl-CoA + Oxaloacetate + H2O (R00931, EC 2.3.3.5). Catalysed by 2-methylcitrate synthase: BL01_01330.
2) 2-Methylcitrate => 2-Methyl-trans-aconitate. 2-Methylcitrate <=> 2-Methyl-trans-aconitate + H2O (R11263, EC 4.2.1.117). Catalysed by 2-methylcitrate dehydratase (2-methyl-trans-aconitate forming): BL01_01325.
3) 2-Methyl-trans-aconitate <=> (Z)-But-2-ene-1,2,3-tricarboxylate (R11264, EC 5.3.3.-). Catalysed by 2-methylaconitate isomerase: BL01_05380.
4) (Z)-But-2-ene-1,2,3-tricarboxylate <=> (2S,3R)-3-Hydroxybutane-1,2,3-tricarboxylate. (2S,3R)-3-Hydroxybutane-1,2,3-tricarboxylate <=> (Z)-But-2-ene-1,2,3-tricarboxylate + H2O (R04425, EC 4.2.1.99). Catalysed by aconitate hydratase 2 / 2-methylisocitrate dehydratase: BL01_17285.
5) (2S,3R)-3-Hydroxybutane-1,2,3-tricarboxylate <=> Succinate. (2S,3R)-3-Hydroxybutane-1,2,3-tricarboxylate <=> Pyruvate + Succinate (R00409, EC 4.1.3.30). Catalysed by isocitrate/methylisocitrate lyase: BL01_14280; methylisocitrate lyase: prpB (BL01_01335).
6) Succinate <=> Fumarate. Reaction R02164 (BL01_05100, sdhB, BL01_05110, BL01_05105), as in step 8 of module M00009.
7) Fumarate <=> (S)-Malate. Reaction R01082 (BL01_12775, BL01_04420), as in step 9 of module M00009.
8) (S)-Malate => Oxaloacetate. Reaction R00342 (BL01_17455), as in step 10 of module M00009. Alternatively: Reaction R00361 (BL01_11335), as in step 10 of module M00009.

[Pentose phosphate pathway, non-oxidative phase, fructose-6P => ribose-5P (module M00007, complete in this genome)]
1) D-Fructose 6-phosphate + D-Glyceraldehyde 3-phosphate <=> D-Erythrose 4-phosphate + D-Xylulose 5-phosphate (R01067, EC 2.2.1.1). Catalysed by transketolase: BL01_11560, BL01_11565, BL01_18230.
2) D-Erythrose 4-phosphate + D-Fructose 6-phosphate <=> Sedoheptulose 7-phosphate + D-Glyceraldehyde 3-phosphate. Sedoheptulose 7-phosphate + D-Glyceraldehyde 3-phosphate <=> D-Erythrose 4-phosphate + D-Fructose 6-phosphate (R08575, EC 2.2.1.2). Catalysed by transaldolase: BL01_14375.
3) Sedoheptulose 7-phosphate + D-Glyceraldehyde 3-phosphate <=> D-Ribose 5-phosphate + D-Xylulose 5-phosphate (R01641, EC 2.2.1.1). Catalysed by transketolase: BL01_11560, BL01_11565, BL01_18230.
4) D-Xylulose 5-phosphate <=> D-Ribulose 5-phosphate. D-Ribulose 5-phosphate <=> D-Xylulose 5-phosphate (R01529, EC 5.1.3.1). Catalysed by ribulose-phosphate 3-epimerase: BL01_11030.
5) D-Ribulose 5-phosphate <=> D-Ribose 5-phosphate. D-Ribose 5-phosphate <=> D-Ribulose 5-phosphate (R01056, EC 5.3.1.6). Catalysed by ribose 5-phosphate isomerase A: BL01_00470.

[Glyoxylate cycle (module M00012, complete in this genome)]
1) Acetyl-CoA + Oxaloacetate <=> Citrate. Reaction R00351 (gltA, BL01_01330), as in step 1 of module M00009.
2) Citrate => cis-Aconitate. Reaction R01325 (BL01_16765, BL01_17285), as in step 2 of module M00009.
3) cis-Aconitate => Isocitrate. Reaction R01900 (BL01_16765, BL01_17285), as in step 2 of module M00009.
4) Isocitrate => Glyoxylate. Isocitrate <=> Succinate + Glyoxylate (R00479, EC 4.1.3.1). Catalysed by isocitrate/methylisocitrate lyase: BL01_14280.
5) Acetyl-CoA + Glyoxylate <=> (S)-Malate. (S)-Malate + CoA <=> Acetyl-CoA + H2O + Glyoxylate (R00472, EC 2.3.3.9). Catalysed by malate synthase: BL01_12215.
6) (S)-Malate <=> Oxaloacetate. Reaction R00342 (BL01_17455), as in step 10 of module M00009.

[Serine biosynthesis, glycerate-3P => serine (module M00020, complete in this genome)]
1) 3-Phospho-D-glycerate => 3-Phosphonooxypyruvate. 3-Phospho-D-glycerate + NAD+ <=> 3-Phosphonooxypyruvate + NADH + H+ (R01513, EC 1.1.1.95). Catalysed by D-3-phosphoglycerate dehydrogenase / 2-oxoglutarate reductase: BL01_10380, BL01_16350.
2) 3-Phosphonooxypyruvate => O-Phospho-L-serine. O-Phospho-L-serine + 2-Oxoglutarate <=> 3-Phosphonooxypyruvate + L-Glutamate (R04173, EC 2.6.1.52). Catalysed by phosphoserine aminotransferase: BL01_05905.
3) O-Phospho-L-serine => L-Serine. O-Phospho-L-serine + H2O <=> L-Serine + Orthophosphate (R00582, EC 3.1.3.3). Catalysed by phosphoserine phosphatase: BL01_06975; phosphoserine / homoserine phosphotransferase: BL01_05445.

[Cysteine biosynthesis, serine => cysteine (module M00021, complete in this genome)]
1) L-Serine => O-Acetyl-L-serine. L-Serine + Acetyl-CoA <=> O-Acetyl-L-serine + CoA (R00586, EC 2.3.1.30). Catalysed by serine O-acetyltransferase: BL01_02375, BL01_02645.
2) O-Acetyl-L-serine + Hydrogen sulfide => L-Cysteine. O-Acetyl-L-serine + Hydrogen sulfide <=> L-Cysteine + Acetate (R00897, EC 2.5.1.47). Catalysed by cysteine synthase: BL01_15800.

[Phosphate acetyltransferase-acetate kinase pathway, acetyl-CoA => acetate (module M00579, complete in this genome)]
1) Acetyl-CoA <=> Acetyl phosphate. Acetyl-CoA + Orthophosphate <=> CoA + Acetyl phosphate (R00230, EC 2.3.1.8). Catalysed by phosphate acetyltransferase: BL01_12770.
2) Acetyl phosphate <=> Acetate. ATP + Acetate <=> ADP + Acetyl phosphate (R00315, EC 2.7.2.1). Catalysed by acetate kinase: BL01_12765.

[Reductive pentose phosphate cycle (Calvin cycle) (module M00165, partly present)]
1) CO2 + D-Ribulose 1,5-bisphosphate => 3-Phospho-D-glycerate. Reaction R00024. No gene is listed for this step.
2) 3-Phospho-D-glycerate <=> 3-Phospho-D-glyceroyl phosphate. ATP + 3-Phospho-D-glycerate <=> ADP + 3-Phospho-D-glyceroyl phosphate (R01512, EC 2.7.2.3). Catalysed by phosphoglycerate kinase: BL01_12400.
3) 3-Phospho-D-glyceroyl phosphate <=> D-Glyceraldehyde 3-phosphate. D-Glyceraldehyde 3-phosphate + Orthophosphate + NAD+ <=> 3-Phospho-D-glyceroyl phosphate + NADH + H+ (R01061, EC 1.2.1.12). Catalysed by glyceraldehyde 3-phosphate dehydrogenase (phosphorylating): BL01_06305, BL01_15575.
4) D-Glyceraldehyde 3-phosphate <=> Glycerone phosphate (R01015, EC 5.3.1.1). Catalysed by triosephosphate isomerase (TIM): BL01_03160.
5) D-Glyceraldehyde 3-phosphate + Glycerone phosphate <=> D-Fructose 1,6-bisphosphate. D-Fructose 1,6-bisphosphate <=> Glycerone phosphate + D-Glyceraldehyde 3-phosphate (R01068, EC 4.1.2.13). Catalysed by fructose-bisphosphate aldolase, class II: BL01_12390.
6) D-Fructose 1,6-bisphosphate => D-Fructose 6-phosphate. D-Fructose 1,6-bisphosphate + H2O <=> D-Fructose 6-phosphate + Orthophosphate (R00762, EC 3.1.3.11). Catalysed by fructose-1,6-bisphosphatase I: BL01_06005.
7) D-Fructose 6-phosphate + D-Glyceraldehyde 3-phosphate <=> D-Erythrose 4-phosphate + D-Xylulose 5-phosphate. Reaction R01067 (BL01_11560, BL01_11565, BL01_18230), as in step 1 of module M00007.
8) D-Erythrose 4-phosphate + Glycerone phosphate => Sedoheptulose 1,7-bisphosphate. Sedoheptulose 1,7-bisphosphate <=> Glycerone phosphate + D-Erythrose 4-phosphate (R01829, EC 4.1.2.13). Catalysed by fructose-bisphosphate aldolase, class II: BL01_12390.
9) From the product of step 7: D-Erythrose 4-phosphate + D-Fructose 6-phosphate <=> Sedoheptulose 7-phosphate + D-Glyceraldehyde 3-phosphate. Reaction R08575 (BL01_14375), as in step 2 of module M00007.
10) From the product of step 8: Sedoheptulose 1,7-bisphosphate => Sedoheptulose 7-phosphate. Reaction R01845. No gene is listed for this step.
11) Sedoheptulose 7-phosphate + D-Glyceraldehyde 3-phosphate <=> D-Ribose 5-phosphate + D-Xylulose 5-phosphate. Reaction R01641 (BL01_11560, BL01_11565, BL01_18230), as in step 3 of module M00007.
12) D-Ribose 5-phosphate <=> D-Ribulose 5-phosphate. Reaction R01056 (BL01_00470), as in step 5 of module M00007.
13) From the product of step 11: D-Xylulose 5-phosphate <=> D-Ribulose 5-phosphate. Reaction R01529 (BL01_11030), as in step 4 of module M00007.
14) D-Ribulose 5-phosphate => D-Ribulose 1,5-bisphosphate. Reaction R01523. No gene is listed for this step.

[Pentose phosphate pathway (Pentose phosphate cycle) (module M00004, partly present)]
1) beta-D-Glucose 6-phosphate => D-Glucono-1,5-lactone 6-phosphate. Reaction R02736 or R10907. No gene is listed for this step.
2) D-Glucono-1,5-lactone 6-phosphate => 6-Phospho-D-gluconate. D-Glucono-1,5-lactone 6-phosphate + H2O <=> 6-Phospho-D-gluconate (R02035, EC 3.1.1.31). Catalysed by 6-phosphogluconolactonase: BL01_03445.
3) 6-Phospho-D-gluconate => D-Ribulose 5-phosphate. Reaction R01528 or R10221. No gene is listed for this step.
4) D-Ribulose 5-phosphate <=> D-Xylulose 5-phosphate. Reaction R01529 (BL01_11030), as in step 4 of module M00007.
5) From the product of step 3: D-Ribulose 5-phosphate <=> D-Ribose 5-phosphate. Reaction R01056 (BL01_00470), as in step 5 of module M00007.
6) D-Ribose 5-phosphate + D-Xylulose 5-phosphate <=> Sedoheptulose 7-phosphate + D-Glyceraldehyde 3-phosphate. Reaction R01641 (BL01_11560, BL01_11565, BL01_18230), as in step 3 of module M00007.
7) Sedoheptulose 7-phosphate + D-Glyceraldehyde 3-phosphate <=> D-Erythrose 4-phosphate + D-Fructose 6-phosphate. Reaction R08575 (BL01_14375), as in step 2 of module M00007.
8) D-Erythrose 4-phosphate + D-Xylulose 5-phosphate <=> D-Fructose 6-phosphate + D-Glyceraldehyde 3-phosphate. Reaction R01067 (BL01_11560, BL01_11565, BL01_18230), as in step 1 of module M00007.
9) D-Fructose 6-phosphate <=> alpha-D-Glucose 6-phosphate. alpha-D-Glucose 6-phosphate <=> D-Fructose 6-phosphate (R13199, EC 5.3.1.9). Catalysed by glucose-6-phosphate isomerase: BL01_01380.
10) alpha-D-Glucose 6-phosphate <=> beta-D-Glucose 6-phosphate (R02739, EC 5.3.1.9). Catalysed by glucose-6-phosphate isomerase: BL01_01380.

[Glycolysis (Embden-Meyerhof pathway), glucose => pyruvate (module M00001, partly present)]
1) alpha-D-Glucose => alpha-D-Glucose 6-phosphate. Reaction R01786 or R02189 or R09085. No gene is listed for this step.
2) alpha-D-Glucose 6-phosphate <=> D-Fructose 6-phosphate. Reaction R13199 (BL01_01380), as in step 9 of module M00004.
3) D-Fructose 6-phosphate => D-Fructose 1,6-bisphosphate. Reaction R00756 or R05805. No gene is listed for this step.
4) D-Fructose 1,6-bisphosphate <=> Glycerone phosphate + D-Glyceraldehyde 3-phosphate. Reaction R01068 (BL01_12390), as in step 5 of module M00165.
5) Glycerone phosphate <=> D-Glyceraldehyde 3-phosphate. Reaction R01015 (BL01_03160), as in step 4 of module M00165.
6) D-Glyceraldehyde 3-phosphate <=> 3-Phospho-D-glyceroyl phosphate. Reaction R01061 (BL01_06305, BL01_15575), as in step 3 of module M00165.
7) 3-Phospho-D-glyceroyl phosphate <=> 3-Phospho-D-glycerate. Reaction R01512 (BL01_12400), as in step 2 of module M00165.
8) 3-Phospho-D-glycerate <=> 2-Phospho-D-glycerate. 2-Phospho-D-glycerate <=> 3-Phospho-D-glycerate (R01518, EC 5.4.2.12). Catalysed by 2,3-bisphosphoglycerate-independent phosphoglycerate mutase: BL01_17690.
9) 2-Phospho-D-glycerate <=> Phosphoenolpyruvate. 2-Phospho-D-glycerate <=> Phosphoenolpyruvate + H2O (R00658, EC 4.2.1.11). Catalysed by enolase 1/2/3: eno (BL01_00565).
10) Phosphoenolpyruvate => Pyruvate. Reaction R00200. No gene is listed for this step.

[Entner-Doudoroff pathway, glucose-6P => glyceraldehyde-3P + pyruvate (module M00008, partly present)]
1) beta-D-Glucose 6-phosphate => D-Glucono-1,5-lactone 6-phosphate. Reaction R02736. No gene is listed for this step.
2) D-Glucono-1,5-lactone 6-phosphate => 6-Phospho-D-gluconate. Reaction R02035 (BL01_03445), as in step 2 of module M00004.
3) 6-Phospho-D-gluconate => 2-Dehydro-3-deoxy-6-phospho-D-gluconate. 6-Phospho-D-gluconate <=> 2-Dehydro-3-deoxy-6-phospho-D-gluconate + H2O (R02036, EC 4.2.1.12). Catalysed by phosphogluconate dehydratase: BL01_17100.
4) 2-Dehydro-3-deoxy-6-phospho-D-gluconate <=> D-Glyceraldehyde 3-phosphate + Pyruvate (R05605, EC 4.1.2.14). Catalysed by 2-dehydro-3-deoxyphosphogluconate aldolase / (4S)-4-hydroxy-2-oxoglutarate aldolase: BL01_17095.

[C4-dicarboxylic acid cycle, NADP - malic enzyme type (module M00172, partly present)]
1) Phosphoenolpyruvate => Oxaloacetate. Orthophosphate + Oxaloacetate <=> H2O + Phosphoenolpyruvate + CO2 (R00345, EC 4.1.1.31). Catalysed by phosphoenolpyruvate carboxylase: BL01_06665.
2) Oxaloacetate <=> (S)-Malate. Reaction R00343. No gene is listed for this step.
3) (S)-Malate <=> Pyruvate + CO2. (S)-Malate + NADP+ <=> Pyruvate + CO2 + NADPH + H+ (R00216, EC 1.1.1.40). Catalysed by malate dehydrogenase (oxaloacetate-decarboxylating)(NADP+): BL01_08845.
4) Pyruvate => Phosphoenolpyruvate. Reaction R00206. No gene is listed for this step.

[Further reactions]
* Acetyl-CoA => Malonyl-CoA. ATP + Acetyl-CoA + HCO3- <=> ADP + Orthophosphate + Malonyl-CoA (R00742, EC 6.4.1.2). Catalysed by acetyl-CoA carboxylase, biotin carboxylase subunit: BL01_04545; acetyl-CoA carboxylase carboxyl transferase subunit alpha: BL01_16515; acetyl-CoA carboxylase carboxyl transferase subunit beta: BL01_10650; acetyl-CoA carboxylase biotin carboxyl carrier protein: BL01_04540; acetyl-CoA/propionyl-CoA/long-chain acyl-CoA carboxylase, biotin carboxylase, biotin carboxyl carrier protein: BL01_13390.
* 3-Hydroxypropionyl-CoA => Propenoyl-CoA. 3-Hydroxypropionyl-CoA <=> Propenoyl-CoA + H2O (R03045, EC 4.2.1.17). Catalysed by 3-hydroxyacyl-CoA dehydrogenase / enoyl-CoA hydratase / 3-hydroxybutyryl-CoA epimerase: BL01_10580; 3-hydroxyacyl-CoA dehydrogenase / enoyl-CoA hydratase / 3-hydroxybutyryl-CoA epimerase / enoyl-CoA isomerase: fadB (BL01_03285).
* Propanoyl-CoA => (S)-Methylmalonyl-CoA. ATP + Propanoyl-CoA + HCO3- <=> ADP + Orthophosphate + (S)-Methylmalonyl-CoA (R01859, EC 6.4.1.3). Catalysed by acetyl-CoA/propionyl-CoA/long-chain acyl-CoA carboxylase, biotin carboxylase, biotin carboxyl carrier protein: BL01_13390.
* Crotonoyl-CoA <=> (S)-3-Hydroxybutanoyl-CoA. (S)-3-Hydroxybutanoyl-CoA <=> Crotonoyl-CoA + H2O (R03026, EC 4.2.1.17). Catalysed by 3-hydroxyacyl-CoA dehydrogenase / enoyl-CoA hydratase / 3-hydroxybutyryl-CoA epimerase: BL01_10580; 3-hydroxyacyl-CoA dehydrogenase / enoyl-CoA hydratase / 3-hydroxybutyryl-CoA epimerase / enoyl-CoA isomerase: fadB.
* (S)-3-Hydroxybutanoyl-CoA <=> Acetoacetyl-CoA. (S)-3-Hydroxybutanoyl-CoA + NAD+ <=> Acetoacetyl-CoA + NADH + H+ (R01975, EC 1.1.1.35). Catalysed by 3-hydroxyacyl-CoA dehydrogenase / enoyl-CoA hydratase / 3-hydroxybutyryl-CoA epimerase: BL01_10580; 3-hydroxyacyl-CoA dehydrogenase / enoyl-CoA hydratase / 3-hydroxybutyryl-CoA epimerase / enoyl-CoA isomerase: fadB.
* Acetoacetyl-CoA <=> Acetyl-CoA. 2 Acetyl-CoA <=> CoA + Acetoacetyl-CoA (R00238, EC 2.3.1.9). Catalysed by acetyl-CoA C-acetyltransferase: BL01_08055, BL01_10530, BL01_10575, BL01_14360.
* Pyruvate => Phosphoenolpyruvate. ATP + Pyruvate + H2O <=> AMP + Phosphoenolpyruvate + Orthophosphate (R00199, EC 2.7.9.2). Catalysed by pyruvate, water dikinase: BL01_12755.
* Hydrogen peroxide => Oxygen. 2 Hydrogen peroxide <=> Oxygen + 2 H2O (R00009, EC 1.11.1.6). Catalysed by catalase: BL01_01930, katE (BL01_02270), BL01_16155.
* Glycine => L-Serine. 5,10-Methylenetetrahydrofolate + Glycine + H2O <=> Tetrahydrofolate + L-Serine (R00945, EC 2.1.2.1). Catalysed by glycine hydroxymethyltransferase: glyA (BL01_09015).
* Glycine => Ammonia. Glycine + Tetrahydrofolate + NAD+ <=> 5,10-Methylenetetrahydrofolate + Ammonia + CO2 + NADH + H+ (R01221, EC 1.4.1.27). Catalysed by dihydrolipoyl dehydrogenase: BL01_05080, BL01_08200, BL01_10975; glycine cleavage system H protein: BL01_18800.
* (S)-Malate <=> Pyruvate. (S)-Malate + NAD+ <=> Pyruvate + CO2 + NADH + H+ (R00214, EC 1.1.1.38). Catalysed by malate dehydrogenase (oxaloacetate-decarboxylating): BL01_01015.
* Acetate => Acetyl-CoA. ATP + Acetate + CoA <=> AMP + Diphosphate + Acetyl-CoA (R00235, EC 6.2.1.1). Catalysed by acetyl-CoA synthetase: BL01_01195, BL01_07370, BL01_17195.
* 10-Formyltetrahydrofolate => 5,10-Methenyltetrahydrofolate. 5,10-Methenyltetrahydrofolate + H2O <=> 10-Formyltetrahydrofolate + H+ (R01655, EC 3.5.4.9). Catalysed by methylenetetrahydrofolate dehydrogenase (NADP+) / methenyltetrahydrofolate cyclohydrolase: BL01_05615.
* 5,10-Methenyltetrahydrofolate => 5,10-Methylenetetrahydrofolate. 5,10-Methylenetetrahydrofolate + NADP+ <=> 5,10-Methenyltetrahydrofolate + NADPH (R01220, EC 1.5.1.5). Catalysed by methylenetetrahydrofolate dehydrogenase (NADP+) / methenyltetrahydrofolate cyclohydrolase: BL01_05615.
* 5,10-Methylenetetrahydrofolate => 5-Methyltetrahydrofolate. 5-Methyltetrahydrofolate + NAD+ <=> 5,10-Methylenetetrahydrofolate + NADH + H+ (R07168, EC 1.5.1.54). Catalysed by methylenetetrahydrofolate reductase (NADH): BL01_08860, BL01_15985.
* Propanoyl-CoA => Propenoyl-CoA. Electron-transferring flavoprotein + Propanoyl-CoA <=> Reduced electron-transferring flavoprotein + Propenoyl-CoA (R04432, EC 1.3.8.1). Catalysed by butyryl-CoA dehydrogenase: BL01_01190.
* 3-Oxopropanoate => Acetyl-CoA. 3-Oxopropanoate + CoA + NAD+ <=> Acetyl-CoA + CO2 + NADH + H+ (R00705, EC 1.2.1.18, 1.2.1.27). Catalysed by malonate-semialdehyde dehydrogenase (acetylating) / methylmalonate-semialdehyde dehydrogenase: BL01_01205, BL01_04885, BL01_09380.
* 3-Oxopropanoate => Acetyl-CoA. 3-Oxopropanoate + CoA + NADP+ <=> Acetyl-CoA + CO2 + NADPH + H+ (R00706, EC 1.2.1.18). Catalysed by malonate-semialdehyde dehydrogenase (acetylating) / methylmalonate-semialdehyde dehydrogenase: BL01_01205, BL01_04885, BL01_09380.
* Dihydrolipoylprotein => Lipoylprotein. Dihydrolipoylprotein + NAD+ <=> Lipoylprotein + NADH + H+ (R03815, EC 1.8.1.4). Catalysed by dihydrolipoyl dehydrogenase: BL01_05080, BL01_08200, BL01_10975.
* D-Ribose 5-phosphate <=> 5-Phospho-alpha-D-ribose 1-diphosphate. ATP + D-Ribose 5-phosphate <=> AMP + 5-Phospho-alpha-D-ribose 1-diphosphate (R01049, EC 2.7.6.1). Catalysed by ribose-phosphate pyrophosphokinase: BL01_07845, BL01_16000.
* 2-Oxoglutarate <=> L-Glutamate. L-Glutamate + NADP+ + H2O <=> 2-Oxoglutarate + Ammonia + NADPH + H+ (R00248, EC 1.4.1.3). Catalysed by glutamate dehydrogenase (NAD(P)+): BL01_04045.
* Pyruvate => Acetyl-CoA. Pyruvate + CoA + NAD+ <=> Acetyl-CoA + CO2 + NADH + H+ (R00209, EC 1.2.1.104). Catalysed by pyruvate dehydrogenase E1 component: aceE (BL01_07275); dihydrolipoyl dehydrogenase: BL01_05080, BL01_08200, BL01_10975; pyruvate dehydrogenase E2 component (dihydrolipoyllysine-residue acetyltransferase): BL01_07280, BL01_08205.
* Butanoyl-CoA => Crotonoyl-CoA. Butanoyl-CoA + FAD <=> FADH2 + Crotonoyl-CoA (R01175, EC 1.3.8.1). Catalysed by butyryl-CoA dehydrogenase: BL01_01190.
* (S)-3-Hydroxybutanoyl-CoA <=> Acetoacetyl-CoA. (S)-3-Hydroxybutanoyl-CoA + NADP+ <=> Acetoacetyl-CoA + NADPH + H+ (R01976, EC 1.1.1.157). Catalysed by 3-hydroxybutyryl-CoA dehydrogenase: BL01_02105, BL01_18015.
* D-Glyceraldehyde 3-phosphate => 3-Phospho-D-glycerate. D-Glyceraldehyde 3-phosphate + NADP+ + H2O <=> 3-Phospho-D-glycerate + NADPH + H+ (R01058, EC 1.2.1.9). Catalysed by glyceraldehyde-3-phosphate dehydrogenase (NADP+): BL01_17080.
* 2-Oxoglutarate => Succinyl-CoA. 2-Oxoglutarate + CoA + NAD+ <=> Succinyl-CoA + CO2 + NADH + H+ (R08549, EC 1.2.1.105). Catalysed by 2-oxoglutarate dehydrogenase E1 component: BL01_05090; dihydrolipoyl dehydrogenase: BL01_05080, BL01_08200, BL01_10975; 2-oxoglutarate dehydrogenase E2 component (dihydrolipoamide succinyltransferase): BL01_05085.
* alpha-D-Glucose 6-phosphate <=> beta-D-Fructose 6-phosphate (R02740, EC 5.3.1.9). Catalysed by glucose-6-phosphate isomerase: BL01_01380.
* L-Serine => Ammonia + Pyruvate. L-Serine <=> Pyruvate + Ammonia (R00220, EC 4.3.1.17, 4.3.1.19). Catalysed by L-serine dehydratase: BL01_18060; threonine dehydratase: BL01_00465, BL01_13950.
* D-Gluconic acid => 6-Phospho-D-gluconate. ATP + D-Gluconic acid <=> ADP + 6-Phospho-D-gluconate (R01737, EC 2.7.1.12). Catalysed by gluconokinase: BL01_17085.
* Formaldehyde => Formate. S-Formylglutathione + H2O <=> Formate + Glutathione (R00527, EC 3.1.2.12). Catalysed by S-formylglutathione hydrolase: BL01_11020.
* Formaldehyde => Formate. S-(Hydroxymethyl)glutathione + NAD+ <=> S-Formylglutathione + NADH + H+ (R06983, EC 1.1.1.284). Catalysed by S-(hydroxymethyl)glutathione dehydrogenase / alcohol dehydrogenase: BL01_01735.

[Modules complete in this genome]
* Serine biosynthesis, glycerate-3P => serine (M00020)
* Cysteine biosynthesis, serine => cysteine (M00021)
* Citrate cycle, first carbon oxidation, oxaloacetate => 2-oxoglutarate (M00010)
* Citrate cycle, second carbon oxidation, 2-oxoglutarate => oxaloacetate (M00011)
* Glyoxylate cycle (M00012)
* PRPP biosynthesis, ribose-5P => PRPP (M00005)
* Pentose phosphate pathway, non-oxidative phase, fructose-6P => ribose-5P (M00007)
* Citrate cycle (TCA cycle, Krebs cycle) (M00009)
* Phosphate acetyltransferase-acetate kinase pathway, acetyl-CoA => acetate (M00579)
* CAM (Crassulacean acid metabolism), dark (M00168)
* Pyruvate oxidation, pyruvate => acetyl-CoA (M00307)
* Methylcitrate cycle (M00982)
